Toluene degradation - Dolichospermum sp. UKL201
KEGG pathway doz00623
Organism: Dolichospermum sp. UKL201 (Prokaryotes > Bacteria > Cyanobacteriota > Dolichospermum)
Derived from the reference map by orthology, which does not show that the pathway is active here.
Only part of this genome's gene assignments is listed here.
Class: Metabolism > Xenobiotics biodegradation and metabolism

[Reactions]
  3-Chloro-2-methyldienelactone => 3-Chloro-2-methylmaleylacetate. 3-Chloro-2-methyldienelactone + H2O <=> 3-Chloro-2-methylmaleylacetate (R09220, EC 3.1.1.45). Catalysed by carboxymethylenebutenolidase: HEP80_13130, HEP80_24110.
  2-Chloro-5-methyl-cis-dienelactone => 2-Chloro-5-methylmaleylacetate. 2-Chloro-5-methyl-cis-dienelactone + H2O <=> 2-Chloro-5-methylmaleylacetate (R09222, EC 3.1.1.45). Catalysed by carboxymethylenebutenolidase: HEP80_13130, HEP80_24110.
